ccme_p (ZOROLOLO/Chroococcidiopsis_GEM): sucrose degradation II (sucrose synthase)
Organism: an organism or community that the file does not name
17 reactions and 6 genes.

reaction | equation | compartment | EC | gene rule | PMID
UTP:alpha-D-glucose-1-phosphate uridylyltransferase | UTP + Glucose-1-phosphate ⇌ PPi + UDP-glucose | cytosol | 2.7.7.64, 2.7.7.9 | NZ_CP083761_1_1298 or NZ_CP083761_1_2852 | -
UDPglucose:D-fructose 2-alpha-D-glucosyltransferase | UDP-glucose + D-Fructose ⇌ Sucrose + UDP | cytosol | 2.4.1.13 | NZ_CP083761_1_2504 or NZ_CP083761_1_623 | -
NDP-glucose:D-fructose 2-alpha-D-glucosyltransferase | D-Fructose + NDP-glucose ⇌ Sucrose + NDP | cytosol | 2.4.1.13 | NZ_CP083761_1_2504 or NZ_CP083761_1_623 | -
ADP-glucose:D-fructose 2-alpha-D-glucosyltransferase | Sucrose + ADP ⇌ D-Fructose + ADPglucose | cytosol | 2.4.1.13 | NZ_CP083761_1_2504 or NZ_CP083761_1_623 | -
ATP:D-fructose 6-phosphotransferase | ATP + D-Fructose → H+ + ADP + D-fructose-6-phosphate | cytosol | 2.7.1.1, 2.7.1.2 | NZ_CP083761_1_2573 | -
D-glucose-6-phosphate aldose-ketose-isomerase | D-glucose-6-phosphate ⇌ D-fructose-6-phosphate | cytosol | 5.3.1.9 | NZ_CP083761_1_4580 | -
beta-D-Glucose 6-phosphate ketol-isomerase | beta-D-Glucose 6-phosphate ⇌ D-fructose-6-phosphate | cytosol | 5.3.1.9 | NZ_CP083761_1_4580 | -
ATP:D-fructose 6-phosphotransferase | ATP + D-Fructose → H+ + ADP + 6-O-phosphonato-beta-D-fructofuranose | cytosol | 2.7.1.1, 2.7.1.2 | NZ_CP083761_1_2573 | -
alpha-D-Glucose 6-phosphate ketol-isomerase | 6-O-phosphonato-alpha-D-glucopyranose ⇌ 6-O-phosphonato-beta-D-fructofuranose | cytosol | 5.3.1.9 | NZ_CP083761_1_4580 | -
alpha-D-Glucose 1-phosphate 1,6-phosphomutase | Glucose-1-phosphate ⇌ D-glucose-6-phosphate | cytosol | 5.4.2.2 | - | -
alpha-D-Glucose 6-phosphate ketol-isomerase | D-glucose-6-phosphate ⇌ beta-D-Glucose 6-phosphate | cytosol | 5.3.1.9 | NZ_CP083761_1_4580 | -
alpha-D-glucose 1,6-phosphomutase | Glucose-1-phosphate ⇌ beta-D-Glucose 6-phosphate | cytosol | 5.4.2.2 | - | -
D-Ribose 1,5-phosphomutase | Ribose 1-phosphate ⇌ ribose-5-phosphate | cytosol | 5.4.2.2 | - | -
alpha-D-Hexose 1-phosphate 1,6-phosphomutase | alpha-D-Hexose 1-phosphate ⇌ alpha-D-Hexose 6-phosphate | cytosol | 5.4.2.2 | - | -
UTP:beta-L-arabinose-1-phosphate uridylyltransferase | UTP + beta-L-Arabinose 1-phosphate ⇌ PPi + UDP-L-arabinose | cytosol | 2.7.7.64, 2.7.7.9 | NZ_CP083761_1_1298 or NZ_CP083761_1_2852 | -
D-Ribose 1,5-phosphomutase | Ribose 1-phosphate ⇌ alpha-D-Ribose 5-phosphate | cytosol | 5.4.2.2 | - | -
ATP:D-fructose 6-phosphotransferase | ATP + FRUCTOSE → H+ + ADP + 6-O-phosphonato-beta-D-fructofuranose | cytosol | 2.7.1.1, 2.7.1.2 | NZ_CP083761_1_2573 | -

Genes: NZ_CP083761_1_1298, NZ_CP083761_1_2852, NZ_CP083761_1_2573, NZ_CP083761_1_4580, NZ_CP083761_1_2504, NZ_CP083761_1_623